# Cardiolipin Biosynthesis CL(15:0/15:1(11Z)/20:0/22:0) (SMP0010742, PW011600)

Organism: Saccharomyces cerevisiae
Category: Metabolic

## Description
The biosynthesis of cardiolipin (CL) begins in the endoplasmic reticulum. Glycerone phosphate interacts with an NADPH resulting in the release of NADP and glycerol 3-phosphate. Glycerol 3-phosphate reacts with glycerol-3-phosphate O-acyltransferase resulting in the release of 1-acyl-sn-glycerol 3-phosphate (lysophosphatidic acid or LysoPA). The resulting compound reacts with an acyl-CoA via lysophosphatidate acyltransferase, resulting in the release of a phosphatidic acid (PA or 1,2-diacyl-sn-glycerol 3-phosphate). Phosphatidic acid is transported to the mitochondrial outer membrane. Once in, it gets transported into the mitochondrial inner membrane. The phosphatidic acid reacts with cytidine triphosphate through a phosphatidate cytidyltransferase resulting in the release of a CDP-diacylglycerol (CDP-DG). The resulting compound reacts with a glycerol 3-phosphate through a CDP-diacylglycerol-glycerol-3-phosphate 3-phosphatidyltransferase resulting in the release of cytidine monophosphate and phosphatidylglycerophosphate (PGP). PGP reacts with phosphatidylglycerophosphatase GEP4 resulting in the release of phosphatidylglycerol (PG). PG reacts with a CDP-DG through a cardiolipin synthase resulting in the release of CL and cytidine monophosphate. Cardiolipin remodelling begins with the removal of an acyl chain to form 1-monolysocardiolipin (1-MLCL) via the lipase Cld1p. This is followed by the enzyme Taz1p transferring an acyl chain from a phospholipid (e.g. phosphatidylcholine) to reform cardiolipin.

## Reactions and transport
1. Hydrogen Ion + Glycerone phosphate + NADPH => NADP + Glycerol 3-phosphate
2. (2E)-Hexadecenoyl-CoA + Glycerol 3-phosphate => Coenzyme A + 1-palmitoylglycerol 3-phosphate; catalyst: Glycerol-3-phosphate O-acyltransferase (GPT2, SCT1)
3. Palmityl-CoA + 1-palmitoylglycerol 3-phosphate => Coenzyme A + PA(15:0/15:1(11Z)); catalyst: oleoyl-CoA: lysophosphatidate acyltransferase (LOA1, ALE1, TGL4, SLC1, TGL5)
4. Transport: PA(15:0/15:1(11Z)) [Mitochondrial Outer Membrane] => PA(15:0/15:1(11Z)) [Inner Membrane]; transporter: Ups1/Mdm35p heterodimer (UPS1, MDM35)
5. Transport: PA(15:0/15:1(11Z)) [Endoplasmic Reticulum] => PA(15:0/15:1(11Z)) [Mitochondrial Outer Membrane]; transporter: ERMES COMPLEX (MMM1, MDM12, MDM10, MDM34)
6. PA(15:0/15:1(11Z)) + Cytidine triphosphate + Hydrogen Ion => CDP-DG(15:0/15:1(11Z)) + Pyrophosphate; catalyst: Phosphatidate cytidylyltransferase (CDS1, TAM41); EC 2.7.7.41
7. CDP-DG(15:0/15:1(11Z)) + Glycerol 3-phosphate => Cytidine monophosphate + Hydrogen Ion + PGP(15:0/15:1(11Z)); catalyst: CDP-diacylglycerol--glycerol-3-phosphate 3-phosphatidyltransferase (PGS1); EC 2.7.8.5
8. Water + PGP(15:0/15:1(11Z)) => PG(15:0/15:1(11Z)) + Phosphate; catalyst: Phosphatidylglycerophosphatase GEP4, mitochondrial (GEP4); EC 3.1.3.27
9. PG(15:0/15:1(11Z)) + CDP-DG(20:0/22:0) => Cytidine monophosphate + CL(15:0/15:1(11Z)/20:0/22:0) + Hydrogen Ion; catalyst: Cardiolipin synthase (CMP-forming) (CRD1); EC 2.7.8.41
10. CL(15:0/15:1(11Z)/20:0/22:0) => CL(15:0/15:1(11Z)/20:0/22:0) (the change is not specified)
11. CL(15:0/15:1(11Z)/20:0/22:0) => 1-MLCL(0:0/16:0/16:0/16:0); catalyst: lipase Cldp1 (CENPK1137D_3078)
12. 1-MLCL(0:0/16:0/16:0/16:0) => 2-MLCL(16:0/16:0/16:0/0:0)
13. 2-MLCL(16:0/16:0/16:0/0:0) => 2-MLCL(16:0/16:0/16:0/0:0) (the change is not specified)
14. 2-MLCL(16:0/16:0/16:0/0:0) => CL(15:0/15:1(11Z)/20:0/22:0); catalyst: transacylase Taz1p (CENPK1137D_1833)

## Proteins
Glycerol-3-phosphate O-acyltransferase 2 (GPT2, P36148); Glycerol-3-phosphate O-acyltransferase 1 (SCT1, P32784); acyl-CoA:lyso-phospholipid acyltransferase (ALE1, Q08548); Probable 1-acyl-sn-glycerol-3-phosphate acyltransferase (SLC1, P33333); Lipase 4 (TGL4, P36165); Lysophosphatidic acid:oleoyl-CoA acyltransferase 1 (LOA1, Q06508); Lipase 5 (TGL5, Q12043); CDP-diacylglycerol--glycerol-3-phosphate 3-phosphatidyltransferase (PGS1, P25578); Phosphatidate cytidylyltransferase, mitochondrial (TAM41, P53230); Phosphatidylglycerophosphatase GEP4, mitochondrial (GEP4, P38812); Protein UPS1, mitochondrial (UPS1, Q05776); Mitochondrial distribution and morphology protein 34 (MDM34, P53083); Phosphatidate cytidylyltransferase (CDS1, P38221); Mitochondrial distribution and morphology protein 35 (MDM35, O60200); Maintenance of mitochondrial morphology protein 1 (MMM1, P41800); Mitochondrial distribution and morphology protein 10 (MDM10, P18409); Mitochondrial distribution and morphology protein 12 (MDM12, Q92328); Cardiolipin synthase (CMP-forming) (CRD1, Q07560); lipase Cldp1 (CENPK1137D_3078, N1P9W4); transacylase Taz1p (CENPK1137D_1833, N1NWI7)

## Metabolites
(2E)-Hexadecenoyl-CoA; 1-MLCL(0:0/16:0/16:0/16:0); 1-palmitoylglycerol 3-phosphate; 2-MLCL(16:0/16:0/16:0/0:0); CDP-DG(15:0/15:1(11Z)); CDP-DG(20:0/22:0); CL(15:0/15:1(11Z)/20:0/22:0); Coenzyme A; Cytidine monophosphate; Cytidine triphosphate; Glycerol 3-phosphate; Glycerone phosphate; Hydrogen Ion; NADP; NADPH; PA(15:0/15:1(11Z)); PG(15:0/15:1(11Z)); PGP(15:0/15:1(11Z)); Palmityl-CoA; Phosphate; Pyrophosphate; Water